AGORA2 Escherichia coli O26 H11 str CVM10224: Phenylalanine metabolism
Organism: Escherichia coli O26 H11 str CVM10224
26 reactions and 30 genes.

reaction | equation | compartment | EC | gene rule | PMID
3HCINNMH: 3-hydroxycinnamate hydroxylase | 3-hydroxycinnamic acid + H+ + NADH + O2 → 2,3-dihydroxicinnamic acid + H2O + NAD+ | cytosol | 1.14.13.- | BC18_RS13490 | -
3HPPPNH: 3-(3-hydroxy-phenyl)propionate hydroxylase | 3-(3-hydroxy-phenyl)propionate + H+ + NADH + O2 → 3-(2,3-Dihydroxyphenyl)propanoate + H2O + NAD+ | cytosol | 1.14.13.- | BC18_RS13490 | -
CINNDO: Cinnamate dioxygenase | trans-Cinnamate + H+ + NADH + O2 → cis-3-(3-carboxyethenyl)-3,5-cyclohexadiene-1,2-diol + NAD+ | cytosol | 1.14.12.19, 1.14.12.- | BC18_RS26235 or BC18_RS26240 | -
DHCIND: 2,3-dihydroxycinnamate dehydrogenase | cis-3-(3-carboxyethenyl)-3,5-cyclohexadiene-1,2-diol + NAD+ → 2,3-dihydroxicinnamic acid + H+ + NADH | cytosol | 1.3.1.87 | BC18_RS26250 | -
DDPA: 3-deoxy-D-arabino-heptulosonate 7-phosphate synthetase | D-Erythrose 4-phosphate + H2O + Phosphoenolpyruvate → 2-Dehydro-3-deoxy-D-arabino-heptonate 7-phosphate + phosphate | cytosol | 4.1.2.15 | unknown genes and (BC18_RS16015 or BC18_RS06490 or BC18_RS02070) | -
DHQS: 3-dehydroquinate synthase | 2-Dehydro-3-deoxy-D-arabino-heptonate 7-phosphate → 3-Dehydroquinate + phosphate | cytosol | 4.2.3.4 | BC18_RS17770 | -
DHQTi: 3-dehydroquinate dehydratase, irreversible | 3-Dehydroquinate → 3-Dehydroshikimate + H2O | cytosol | 4.2.1.10 | BC18_RS02125 | -
SHK3Dr: shikimate dehydrogenase | 3-Dehydroshikimate + H+ + NADPH ⇌ NADP+ + Shikimate | cytosol | 1.1.1.25 | BC18_RS17300 or BC18_RS02130 | -
SHKK: shikimate kinase | ATP + Shikimate → ADP + H+ + Shikimate 5-phosphate | cytosol | 2.7.1.71 | 1165953.3.1785_1.peg | -
PSCVT: 3-phosphoshikimate 1-carboxyvinyltransferase | Phosphoenolpyruvate + Shikimate 5-phosphate ⇌ 5-O-(1-Carboxyvinyl)-3-phosphoshikimate + phosphate | cytosol | 2.5.1.19 | 1165953.3.4767_6.peg | -
CHORS: chorismate synthase | 5-O-(1-Carboxyvinyl)-3-phosphoshikimate → chorismate + phosphate | cytosol | 4.2.3.5 | 1165953.3.2534_9.peg | -
CHORM: chorismate mutase | chorismate → Prephenate | cytosol | 5.4.99.5 | 1165953.3.1130_10.peg or 1165953.3.4026_10_23.peg or 1165953.3.4027_10_13.peg | -
LARGNAT: L-arogenate:2-oxoglutarate aminotransferase | L-Arogenate + Oxaloacetate ⇌ L-aspartate + Prephenate | cytosol | 2.6.1.57 | 1165953.3.1440_21.peg or 1165953.3.1655_16.peg or 1165953.3.3075_20.peg or 1165953.3.3250_16_21.peg or 1165953.3.3250_16_21.peg or 1165953.3.4612_21.peg or 1165953.3.4613_21.peg | -
PPNDH: prephenate dehydratase | H+ + Prephenate → CO2 + H2O + keto-phenylpyruvate | cytosol | 4.2.1.51 | 1165953.3.4027_10_13.peg | -
PHETA1: Phenylalanine Transaminase | 2-Oxoglutarate + L-phenylalanine ⇌ L-glutamate + keto-phenylpyruvate | cytosol | 2.6.1.1, 2.6.1.42, 2.6.1.5, 2.6.1.57, 2.6.1.58, 2.6.1.9 | 1165953.3.1440_21.peg or 1165953.3.1655_16.peg or 1165953.3.3075_20.peg or 1165953.3.3250_16_21.peg or 1165953.3.3250_16_21.peg or 1165953.3.4612_21.peg or 1165953.3.4613_21.peg | -
HKNDDH: 2-hydroxy-6-ketonona-2,4-dienedioic acid hydrolase | H2O + 2-Hydroxy-6-oxonona-2,4-diene-1,9-dioate → H+ + 2-Oxopent-4-enoate + Succinate | cytosol | 3.7.1.- | BC18_RS13500 | -
OP4ENH: 2-oxopent-4-enoate hydratase | H2O + 2-Oxopent-4-enoate → 4-Hydroxy-2-oxopentanoate | cytosol | 4.2.1.80 | BC18_RS13505 | -
HOPNTAL: 4-hydroxy-2-oxopentanoate aldolase | 4-Hydroxy-2-oxopentanoate → Acetaldehyde + Pyruvate | cytosol | 4.1.3.39 | BC18_RS13515 | -
HKNTDH: 2-hydroxy-6-ketononotrienedioate hydrolase | H2O + 2-hydroxy-6-ketononatrienedioate → Fumarate + H+ + 2-Oxopent-4-enoate | cytosol | 3.7.1.14 | BC18_RS13500 | -
MELTOX: Melilotate 3-monooxygenase | H+ + Melilotate + NADH + O2 → 3-(2,3-Dihydroxyphenyl)propanoate + H2O + NAD+ | cytosol | 1.14.13.4 | BC18_RS13490 | -
PPPNDO: Phenylpropanoate Dioxygenase | H+ + NADH + O2 + Phenylpropanoate → cis-3-(3-carboxyethyl)-3,5-cyclohexadiene-1,2-diol + NAD+ | cytosol | 1.14.12.19 | BC18_RS26235 or BC18_RS26240 or (BC18_RS26255 and BC18_RS26245) | -
DHPPD: 2,3-dihydroxyphenylpropionate dehydrogenase | cis-3-(3-carboxyethyl)-3,5-cyclohexadiene-1,2-diol + NAD+ → 3-(2,3-Dihydroxyphenyl)propanoate + H+ + NADH | cytosol | 1.3.1.87 | BC18_RS26250 | -
r0545: Phenylacetaldehyde:NAD+ Oxidoreductase Phenylalanine Metabolism Styrene Degradation | H2O + NAD+ + phenylacetaldehyde → 2 H+ + NADH + phenylacetate | cytosol | 1.2.1.5 | BC18_RS14065 | -
PACCOAL: Phenylacetate Coenzyme A Ligase | ATP + CoA + phenylacetate → AMP + phenylacetyl-CoA(4-) + Diphosphate | cytosol | 6.2.1.30 | BC18_RS14130 | -
PHACOAO: predicted multicomponent oxygenase/reductase subunit for phenylacetic acid degradation | H2O + O2 + phenylacetyl-CoA(4-) → cis-dihydrodiol derivative of phenylacetyl-CoA | cytosol | 1.14.13.149 | - | -
KACOAT2: Beta-ketoadipyl-CoA thiolase | CoA + cis-dihydrodiol derivative of phenylacetyl-CoA + H2O → Acetyl-CoA + 3-hydroxyadipyl-CoA | cytosol | 2.3.1.16 | - | -

Genes: BC18_RS13490, 1165953.3.1130_10.peg, 1165953.3.4026_10_23.peg, 1165953.3.4027_10_13.peg, 1165953.3.2534_9.peg, BC18_RS26235, BC18_RS26240, BC18_RS16015, BC18_RS06490, BC18_RS02070, BC18_RS26250, BC18_RS17770, BC18_RS02125, BC18_RS13500, BC18_RS13515, 1165953.3.1440_21.peg, 1165953.3.1655_16.peg, 1165953.3.3075_20.peg, 1165953.3.3250_16_21.peg, 1165953.3.4612_21.peg, 1165953.3.4613_21.peg, BC18_RS13505, BC18_RS14130, BC18_RS26255, BC18_RS26245, 1165953.3.4767_6.peg, BC18_RS17300, BC18_RS02130, 1165953.3.1785_1.peg, BC18_RS14065